One subsystem of AGORA2 Acinetobacter baumannii NIPH 528, a genome-scale metabolic model of Acinetobacter baumannii NIPH 528, version 2.01: 157 reactions and 105 genes.

- ATP + Water => ADP + proton + hydrogenphosphate in the cytosol. Demand for ATP, Cytosolic, no gene assigned. MetaNetX MNXR892.
- => DNA replication in the cytosol. DNA replication, encoded by F916_RS21445 and F916_RS06940 and F916_RS18015 and unknown gene and (F916_RS14985 or F916_RS21785) and unknown gene and F916_RS04140 and F916_RS08020 and F916_RS08080 and F916_RS06095 and F916_RS05225 and F916_RS08075 and F916_RS08010 and unknown genes and F916_RS04125 and F916_RS08205 and unknown gene and F916_RS06450 and F916_RS11820 and F916_RS04135 and F916_RS21095 and F916_RS12330.
- => Protein biosynthesis in the cytosol. Protein biosynthesis, encoded by F916_RS07230 and F916_RS19975 and F916_RS19665 and F916_RS19995 and F916_RS07225 and F916_RS19360 and F916_RS21935 and F916_RS21990 and F916_RS18810 and F916_RS20265 and F916_RS05690 and F916_RS07265 and F916_RS08100 and F916_RS19970 and unknown gene and F916_RS04365 and F916_RS18805 and F916_RS20025 and F916_RS19960 and F916_RS19945 and F916_RS19660 and F916_RS06055 and F916_RS15590 and F916_RS07180 and F916_RS19980 and F916_RS08330 and F916_RS20005 and F916_RS15585 and F916_RS12525 and F916_RS19950 and F916_RS20045 and F916_RS19990 and F916_RS18525 and F916_RS19955 and F916_RS05680 and F916_RS20010 and F916_RS20015 and F916_RS04930 and F916_RS20055 and unknown gene and F916_RS08335 and F916_RS20060 and F916_RS20040 and F916_RS18605 and F916_RS20690 and F916_RS05685 and F916_RS06495 and F916_RS19935 and F916_RS20065 and (F916_RS16865 or F916_RS06195) and F916_RS19985 and F916_RS20000 and F916_RS08995 and F916_RS10520 and F916_RS20020 and F916_RS20030 and F916_RS18800 and F916_RS16345 and F916_RS10175 and F916_RS18540 and F916_RS06770 and F916_RS15950 and F916_RS04145 and F916_RS20260 and F916_RS15580 and F916_RS07205 and F916_RS07200 and F916_RS20035 and F916_RS06950 and F916_RS18545 and F916_RS18395 and F916_RS20475 and F916_RS20070 and F916_RS07915 and F916_RS06500 and F916_RS20460 and F916_RS20050.
- => RNA transcription in the cytosol. RNA transcription, encoded by unknown gene and F916_RS17660 and F916_RS18475 and unknown gene and F916_RS05695 and F916_RS19520 and F916_RS16425 and F916_RS19940 and F916_RS05700 and unknown gene and F916_RS05940 and F916_RS04150 and F916_RS20465.
Boundary reactions, cytosol, leaves the system: 4-Hydroxy-benzyl alcohol; 5-deoxyribose; 5-Methylthio-D-ribose; S-Adenosyl-4-methylthio-2-oxobutanoate; Sodium; Biotin; 5-Deoxyadenosine; [ThiS protein].
Boundary reactions, extracellular space, both ways: 4-Aminobutanoate; 4-hydroxyphenylacetate; 7-Aminoclonazepam; Malonate; L-cysteate(1-); Acetate; Acetoacetate; Acetaldehyde; N-acetyl-D-glucosamine; Adenine; Adenosylcobalamin; 2-Oxoglutarate; D-alanine; L-alanine; L-alanyl-L-aspartate; L-alanyl-L-glutamine; L-alanyl-L-glutamate; L-alanylglycine; L-alanyl-L-histidine; L-alanyl-L-leucine; L-alanyl-L-threonine; Allantoin; 7-Amino Nitrozepam; Arbutin; L-arginine; L-aspartate; (R)-3-hydroxybutyrate; Butyrate; butanesulfonate; calcium(2+); Cob(I)alamin; Cob(II)alamin; Cadmium; L-cysteinylglycine; Chloramphenicol; Choline; Citrate; Chloride; Carbon dioxide; Co2+; cytosine; Cu2+; Cyanate; Clonazepam; ethanesulfonate; Ethanol; Fe2+; Fe3+; Ferrichrome; D-Fructose; Fumarate; D-Galactarate; D-Galactonate; galactitol; D-Glucosamine; glycolaldehyde; D-glucose; D-glucarate(2-); L-glutamate; Glycine; Glycyl-L-asparagine; Glycyl-L-aspartate; glycine betaine; Gly-Cys; Glycyl-L-glutamine; Glycyl-L-glutamate; Glycylleucine; Glycyl-L-methionine; Glycylphenylalanine; Glycylproline; Glycyl-L-tyrosine; proton; Water; Hexadecanoate (n-C16:0); hexanesulfonate; Hg2+; L-histidine; Hypoxanthine; L-isoleucine; Isethionic acid; potassium; D-lactate; L-lactate; L-leucine; L-lysine; L-malate; Maltose; D-Mannose; methanol; D-Methionine; L-methionine; L-methionyl-L-alanine; L-methionine-R-sulfoxide; L-Methionine Sulfoxide; magnesium; Mn2+; D-Mannitol; 3-(n-Morpholino)Propanesulfonic Acid; Menaquinone 8; methanesulfonate; Sodium; Nicotinate; Nitrosochloramphenicol; Ammonium; Nitrite; Nitrate; Nitrazepam, Benzalin, Neozepam; O2; octadecanoate (n-C18:0); Ornithine; oxalate(2-); phenylacetate; Lead; L-phenylalanine; Protoheme; keto-phenylpyruvate; hydrogenphosphate; Pimelate; (R)-Pantothenate; Diphosphate; L-proline; Riboflavin; Salicin; D-glucitol; D-serine; L-serine; sulfate; Spermidine; Succinate; Sucrose; sulfoacetate; Taurine; Thiamin; Trehalose; L-tryptophan; thiosulfate(2-); tetradecanoate (n-C14:0); L-tyrosine; uracil; L-valine; Xanthine; Zinc.
Boundary reactions, cytosol, both ways: Produced biomass; Sulfur; Thiocarboxy-[ThiS protein].

Subsystem: Exchange/demand reaction